flexixanthin biosynthesis in Serinicoccus marinus
Subsystem of Serinicoccus-marinus (paromita98/RECONSTRUCTION-OF-GENOME-SCALE-METABOLIC-MODEL), a genome-scale metabolic model of Serinicoccus marinus. It holds 5 reactions.

reaction | equation | compartment | EC | gene rule | PMID
rxn03646_c0: carotenoid beta-end group lyase (decyclizing) | Lycopene → gamma-Carotene | cytosol | 5.5.1.19 | - | -
rxn11574_c0: carotenoid beta-end group lyase (decyclizing) | gamma-Carotene → beta-Carotene | cytosol | 5.5.1.19 | - | -
rxn04771_c0: carotenoid beta-end group lyase (decyclizing) | delta-Carotene → alpha-Carotene | cytosol | 5.5.1.19 | - | -
rxn11625_c0: carotenoid beta-end group lyase (decyclizing) | Neurosporene → beta-Zeacarotene | cytosol | 5.5.1.19 | - | -
rxn07646_c0: carotenoid beta-end group lyase (decyclizing) | beta-Zeacarotene → 7,8-Dihydro-beta-carotene | cytosol | 5.5.1.19 | - | -